Blautia hydrogenotrophica DSM 10507 (MGXlab/DNNGIOR): Folate metabolism
Organism: Blautia hydrogenotrophica DSM 10507
29 reactions and 17 genes.

- chorismate + L-glutamine → 4-amino-4-deoxychorismate + L-glutamate(1-) in the cytoplasm. 4-amino-4-deoxychorismate synthase (EC 2.6.1.85), encoded by (476272.5.peg.1991 and 476272.5.peg.1992) or 476272.5.peg.2633.
- 4-amino-4-deoxychorismate → 4-Aminobenzoate + proton + pyruvate in the cytoplasm. 4-aminobenzoate synthase (EC 4.1.3.38), encoded by 476272.5.peg.1990.
- 2-Amino-4-hydroxy-6-hydroxymethyl-7,8-dihydropteridine + 4-Aminobenzoate → Dihydropteroate + Water in the cytoplasm. dihydropteroate synthase, encoded by 476272.5.peg.2481.
- ATP + Dihydropteroate + L-glutamate(1-) → ADP + 7,8-Dihydrofolate + proton + hydrogenphosphate in the cytoplasm. dihydrofolate synthase (EC 6.3.2.12, 6.3.2.17), encoded by 476272.5.peg.2216 or 476272.5.peg.705.
- 7,8-Dihydrofolate + Nicotinamide adenine dinucleotide phosphate ⇌ Folate + Nicotinamide adenine dinucleotide phosphate - reduced in the cytoplasm. dihydrofolate reductase, encoded by 476272.5.peg.664.
- 7,8-Dihydrofolate + proton + Nicotinamide adenine dinucleotide phosphate - reduced ⇌ Nicotinamide adenine dinucleotide phosphate + 5,6,7,8-Tetrahydrofolate in the cytoplasm. Dihydrofolate Reductase (EC 1.5.1.3), encoded by 476272.5.peg.664.
- ATP + 4 L-glutamate(1-) + 5,6,7,8-Tetrahydrofolate → pentaglutamyl folate (THF) + ADP + 3 Water + proton + hydrogenphosphate in the cytoplasm. Folylpolyglutamate Synthetase, encoded by 476272.5.peg.2216 or 476272.5.peg.705.
- ATP + L-glutamate(1-) + 5,6,7,8-Tetrahydrofolate → ADP + proton + hydrogenphosphate + Tetrahydrofolyl-[Glu](2) in the cytoplasm. TetrahydrofolateL-glutamate gamma-ligase (ADP-forming) (EC 6.3.2.17), encoded by 476272.5.peg.2216 or 476272.5.peg.705.
- ATP + Formate + 5,6,7,8-Tetrahydrofolate → 10-Formyltetrahydrofolate + ADP + hydrogenphosphate in the cytoplasm. Formate-Tetrahydrofolate Ligase, encoded by 476272.21.peg.1245.
- 10-Formyltetrahydrofolate + ATP + 4 L-glutamate(1-) → 10-formyltetrahydrofolate-[Glu](5) + ADP + 3 Water + proton + hydrogenphosphate in the cytoplasm. Folylpolyglutamate Synthetase (10Fthf), encoded by 476272.5.peg.2216 or 476272.5.peg.705.
- Water + 5,10-Methenyltetrahydrofolate ⇌ 10-Formyltetrahydrofolate + proton in the cytoplasm. Methenyltetrahydrofolate Cyclohydrolase (EC 1.5.1.15, 3.5.4.9), encoded by 476272.5.peg.104.
- 4-Aminobenzoate + 6-hydroxymethyl-dihydropterin pyrophosphate → Dihydropteroate + Diphosphate in the cytoplasm. dihydropteroate synthase (EC 2.5.1.15), encoded by 476272.5.peg.2481.
- 2-Amino-4-hydroxy-6-hydroxymethyl-7,8-dihydropteridine diphosphate + 4-Aminobenzoate → Dihydropteroate + Diphosphate in the cytoplasm. dihydropteroate synthase (EC 2.5.1.15), encoded by 476272.5.peg.2481.
- 7,8-dihydroneopterin 3-triphosphate(4-) + 3 Water → Dihydroneopterin + 2 proton + 3 hydrogenphosphate in the cytoplasm. alkaline phosphatase (Dihydroneopterin) (EC 3.1.3.1), encoded by 476272.5.peg.2480.
- Dihydroneopterin → 2-Amino-4-hydroxy-6-hydroxymethyl-7,8-dihydropteridine + glycolaldehyde in the cytoplasm. dihydroneopterin aldolase, encoded by 476272.5.peg.2483.
- 2-Amino-4-hydroxy-6-hydroxymethyl-7,8-dihydropteridine + ATP → 2-Amino-4-hydroxy-6-hydroxymethyl-7,8-dihydropteridine diphosphate + AMP + proton in the cytoplasm. 2-amino-4-hydroxy-6-hydroxymethyldihydropteridine diphosphokinase, encoded by 476272.5.peg.2483.
- Dihydroneopterin → 6-hydroxymethyl dihydropterin + glycolaldehyde in the cytoplasm. dihydroneopterin aldolase, encoded by 476272.5.peg.2483.
- 6-hydroxymethyl dihydropterin + ATP → 6-hydroxymethyl-dihydropterin pyrophosphate + AMP + proton in the cytoplasm. 6-hydroxymethyl-dihydropterin pyrophosphokinase (EC 2.7.6.3), encoded by 476272.5.peg.2483.
- meso-2,6-Diaminoheptanedioate + Water + Nicotinamide adenine dinucleotide phosphate ⇌ proton + L-2-Amino-6-oxopimelate + Nicotinamide adenine dinucleotide phosphate - reduced + Ammonium in the cytoplasm. Meso-diaminopimelate D-dehydrogenase, encoded by 476272.5.peg.2163.
- 7,8-dihydroneopterin 3-triphosphate(4-) + Water → Dihydroneopterin monophosphate + proton + Diphosphate in the cytoplasm. Dihydroneopterin triphosphate pyrophosphatase (EC 3.6.1.67), encoded by 476272.5.peg.2480.
- 5-Formiminotetrahydrofolate + 2 proton ⇌ 5,10-Methenyltetrahydrofolate + Ammonium in the cytoplasm. Formiminotetrahydrofolate Cyclodeaminase (Ec 4.3.1.4), encoded by 476272.5.peg.103.
- 5,10-Methylenetetrahydrofolate + Nicotinamide adenine dinucleotide phosphate ⇌ 5,10-Methenyltetrahydrofolate + Nicotinamide adenine dinucleotide phosphate - reduced in the cytoplasm. Methylenetetrahydrofolate Dehydrogenase (NADP) (EC 1.5.1.5), encoded by 476272.5.peg.104.
- 5-formyltetrahydrofolate(2-) + ATP → ADP + 5,10-Methenyltetrahydrofolate + hydrogenphosphate in the cytoplasm. 5-Formethyltetrahydrofolate Cyclo-Ligase (EC 6.3.3.2), encoded by 476272.5.peg.172.
- 5-Methyltetrahydrofolate + Nicotinamide adenine dinucleotide phosphate ⇌ 2 proton + 5,10-Methylenetetrahydrofolate + Nicotinamide adenine dinucleotide phosphate - reduced in the cytoplasm. methylenetetrahydrofolate reductase NADPH2, encoded by 476272.5.peg.893.
- 5-Methyltetrahydrofolate + Nicotinamide adenine dinucleotide ⇌ 2 proton + 5,10-Methylenetetrahydrofolate + Nicotinamide adenine dinucleotide - reduced in the cytoplasm. 5-Methyltetrahydrofolate:NAD+ Oxidoreductase / Ec:1.5.1.20, encoded by 476272.5.peg.893.
- GTP + Water → Formamidopyrimidine nucleoside triphosphate in the cytoplasm. GTP 7, 8-8, 9-Dihydrolase (EC 3.5.4.16), encoded by 476272.5.peg.2479.
- Formamidopyrimidine nucleoside triphosphate + Water → 2,5-Diaminopyrimidine nucleoside triphosphate + Formate + proton in the cytoplasm. Formamidopyrimidine Nucleoside Triphosphate 7, 8-8, 9-Dihydrolase (EC 3.5.4.16), encoded by 476272.5.peg.2479.
- 2,5-Diaminopyrimidine nucleoside triphosphate → 2,5-Diamino-6-(5-triphosphoryl-3,4-trihydroxy-2-oxopentyl)- amino-4-oxopyrimidine in the cytoplasm. GTP 7, 8-8, 9-Dihydrolase (EC 3.5.4.16), encoded by 476272.5.peg.2479.
- 7,8-dihydroneopterin 3-triphosphate(4-) + Water → 2,5-Diamino-6-(5-triphosphoryl-3,4-trihydroxy-2-oxopentyl)- amino-4-oxopyrimidine in the cytoplasm. 2-Amino-4-Hydroxy-6- (Erythro-1, 2, 3-Trihydroxypropyl) Dihydropteridine Triphosphate 7, 8-8, 9-Dihydrolase (EC 3.5.4.16), encoded by 476272.5.peg.2479.

Genes: 476272.5.peg.1990, 476272.5.peg.1991, 476272.5.peg.1992, 476272.5.peg.2633, 476272.5.peg.2480, 476272.5.peg.2163, 476272.5.peg.664, 476272.5.peg.2216, 476272.5.peg.705, 476272.5.peg.2483, 476272.5.peg.2481, 476272.5.peg.103, 476272.5.peg.172, 476272.21.peg.1245, 476272.5.peg.893, 476272.5.peg.104, 476272.5.peg.2479